A KEGG organism pathway
Organism: Listeria monocytogenes SLCC2755 (serotype 1/2b) (Prokaryotes > Bacteria > Bacilli > Listeria)
Derived from the reference map by orthology, which does not show that the pathway is active here.

Reaction sequence 1
1) Pyruvate => (S)-2-Acetolactate. (S)-2-Acetolactate + CO2 <=> 2 Pyruvate (R00226, EC 2.2.1.6). Catalysed by acetolactate synthase I/II/III large subunit: ilvB (LMOSLCC2755_2037), alsS (LMOSLCC2755_2059); acetolactate synthase I/III small subunit: ilvN (LMOSLCC2755_2038).
2) (S)-2-Acetolactate <=> 3-Hydroxy-3-methyl-2-oxobutanoic acid (R05071, EC 1.1.1.86). Catalysed by ketol-acid reductoisomerase: ilvC (LMOSLCC2755_2039).
3) 3-Hydroxy-3-methyl-2-oxobutanoic acid => (R)-2,3-Dihydroxy-3-methylbutanoate. (R)-2,3-Dihydroxy-3-methylbutanoate + NADP+ <=> 3-Hydroxy-3-methyl-2-oxobutanoic acid + NADPH + H+ (R04440, EC 1.1.1.86). Catalysed by ketol-acid reductoisomerase: ilvC.
Alternative to steps 2-3: (S)-2-Acetolactate => (R)-2,3-Dihydroxy-3-methylbutanoate. (R)-2,3-Dihydroxy-3-methylbutanoate + NADP+ <=> (S)-2-Acetolactate + NADPH + H+ (R04439, EC 1.1.1.86). Catalysed by ketol-acid reductoisomerase: ilvC.
4) (R)-2,3-Dihydroxy-3-methylbutanoate => 3-Methyl-2-oxobutanoic acid. (R)-2,3-Dihydroxy-3-methylbutanoate <=> 3-Methyl-2-oxobutanoic acid + H2O (R04441, EC 4.2.1.9). Catalysed by dihydroxy-acid dehydratase: ilvD (LMOSLCC2755_2036).
5) 3-Methyl-2-oxobutanoic acid <=> L-Valine. L-Valine + 2-Oxoglutarate <=> 3-Methyl-2-oxobutanoic acid + L-Glutamate (R01214, EC 2.6.1.42). Catalysed by branched-chain amino acid aminotransferase: ilvE (LMOSLCC2755_0980).
6) New starting compound: 2-Oxobutanoate => (S)-2-Aceto-2-hydroxybutanoate. Pyruvate + 2-Oxobutanoate <=> (S)-2-Aceto-2-hydroxybutanoate + CO2 (R08648, EC 2.2.1.6). Catalysed by acetolactate synthase I/II/III large subunit: ilvB, alsS; acetolactate synthase I/III small subunit: ilvN.
7) (S)-2-Aceto-2-hydroxybutanoate <=> (R)-3-Hydroxy-3-methyl-2-oxopentanoate (R05069, EC 1.1.1.86). Catalysed by ketol-acid reductoisomerase: ilvC.
8) (R)-3-Hydroxy-3-methyl-2-oxopentanoate => (R)-2,3-Dihydroxy-3-methylpentanoate. (R)-2,3-Dihydroxy-3-methylpentanoate + NADP+ <=> (R)-3-Hydroxy-3-methyl-2-oxopentanoate + NADPH + H+ (R05068, EC 1.1.1.86). Catalysed by ketol-acid reductoisomerase: ilvC.
9) (R)-2,3-Dihydroxy-3-methylpentanoate => (S)-3-Methyl-2-oxopentanoic acid. (R)-2,3-Dihydroxy-3-methylpentanoate <=> (S)-3-Methyl-2-oxopentanoic acid + H2O (R05070, EC 4.2.1.9). Catalysed by dihydroxy-acid dehydratase: ilvD.
10) (S)-3-Methyl-2-oxopentanoic acid <=> L-Isoleucine. L-Isoleucine + 2-Oxoglutarate <=> (S)-3-Methyl-2-oxopentanoic acid + L-Glutamate (R02199, EC 2.6.1.42). Catalysed by branched-chain amino acid aminotransferase: ilvE.

Reaction sequence 2
1) L-Aspartate => 4-Phospho-L-aspartate. ATP + L-Aspartate <=> ADP + 4-Phospho-L-aspartate (R00480, EC 2.7.2.4). Catalysed by aspartate kinase: LMOSLCC2755_1227, dapG (LMOSLCC2755_1441), LMOSLCC2755_2379.
2) 4-Phospho-L-aspartate => L-Aspartate 4-semialdehyde. L-Aspartate 4-semialdehyde + Orthophosphate + NADP+ <=> 4-Phospho-L-aspartate + NADPH + H+ (R02291, EC 1.2.1.11). Catalysed by aspartate-semialdehyde dehydrogenase: asd (LMOSLCC2755_1442).
3) L-Aspartate 4-semialdehyde => (2S,4S)-4-Hydroxy-2,3,4,5-tetrahydrodipicolinate. L-Aspartate 4-semialdehyde + Pyruvate <=> (2S,4S)-4-Hydroxy-2,3,4,5-tetrahydrodipicolinate + H2O (R10147, EC 4.3.3.7). Catalysed by 4-hydroxy-tetrahydrodipicolinate synthase: dapA (LMOSLCC2755_1440).
4) (2S,4S)-4-Hydroxy-2,3,4,5-tetrahydrodipicolinate => 2,3,4,5-Tetrahydrodipicolinate. 2,3,4,5-Tetrahydrodipicolinate + NAD+ + H2O <=> (2S,4S)-4-Hydroxy-2,3,4,5-tetrahydrodipicolinate + NADH + H+ (R04198, EC 1.17.1.8). Catalysed by 4-hydroxy-tetrahydrodipicolinate reductase: dapB (LMOSLCC2755_1967). Alternatively: 2,3,4,5-Tetrahydrodipicolinate + NADP+ + H2O <=> (2S,4S)-4-Hydroxy-2,3,4,5-tetrahydrodipicolinate + NADPH + H+ (R04199, EC 1.17.1.8). Catalysed by 4-hydroxy-tetrahydrodipicolinate reductase: dapB.
5) 2,3,4,5-Tetrahydrodipicolinate => N-Acetyl-L-2-amino-6-oxopimelate. 2,3,4,5-Tetrahydrodipicolinate + Acetyl-CoA + H2O <=> N-Acetyl-L-2-amino-6-oxopimelate + CoA (R04364, EC 2.3.1.89). Catalysed by tetrahydrodipicolinate N-acetyltransferase: LMOSLCC2755_1013.
6) N-Acetyl-L-2-amino-6-oxopimelate => N6-Acetyl-LL-2,6-diaminoheptanedioate. N6-Acetyl-LL-2,6-diaminoheptanedioate + 2-Oxoglutarate <=> N-Acetyl-L-2-amino-6-oxopimelate + L-Glutamate (R04467, EC 2.6.1.-). Catalysed by aminotransferase: LMOSLCC2755_1008.
7) N6-Acetyl-LL-2,6-diaminoheptanedioate => LL-2,6-Diaminoheptanedioate. N6-Acetyl-LL-2,6-diaminoheptanedioate + H2O <=> Acetate + LL-2,6-Diaminoheptanedioate (R02733, EC 3.5.1.47). Catalysed by N-acetyldiaminopimelate deacetylase: LMOSLCC2755_1014.
8) LL-2,6-Diaminoheptanedioate <=> meso-2,6-Diaminoheptanedioate (R02735, EC 5.1.1.7). Catalysed by diaminopimelate epimerase: dapF (LMOSLCC2755_2071).
9) meso-2,6-Diaminoheptanedioate => L-Lysine. meso-2,6-Diaminoheptanedioate <=> L-Lysine + CO2 (R00451, EC 4.1.1.20). Catalysed by diaminopimelate decarboxylase: lysA (LMOSLCC2755_2012).

Reaction sequence 3 (genes listed for only part of it)
1) L-Aspartate => 4-Phospho-L-aspartate. Reaction R00480 (LMOSLCC2755_1227, dapG, LMOSLCC2755_2379), as in step 1 of reaction sequence 2.
2) 4-Phospho-L-aspartate => L-Aspartate 4-semialdehyde. Reaction R02291 (asd), as in step 2 of reaction sequence 2.
3) L-Aspartate 4-semialdehyde => L-Homoserine. L-Homoserine + NAD+ <=> L-Aspartate 4-semialdehyde + NADH + H+ (R01773, EC 1.1.1.3). Catalysed by homoserine dehydrogenase: hom (LMOSLCC2755_2553). Alternatively: L-Homoserine + NADP+ <=> L-Aspartate 4-semialdehyde + NADPH + H+ (R01775, EC 1.1.1.3). Catalysed by homoserine dehydrogenase: hom.
4) L-Homoserine => O-Succinyl-L-homoserine. Succinyl-CoA + L-Homoserine <=> CoA + O-Succinyl-L-homoserine (R01777, EC 2.3.1.46). Catalysed by homoserine O-acetyltransferase/O-succinyltransferase: metX (LMOSLCC2755_0600).
5) O-Succinyl-L-homoserine => L-Cystathionine. O-Succinyl-L-homoserine + L-Cysteine <=> L-Cystathionine + Succinate (R03260, EC 2.5.1.48). Catalysed by cystathionine gamma-synthase: metC-2 (LMOSLCC2755_1692).
6) From the product of step 3: L-Homoserine => O-Phospho-L-homoserine. ATP + L-Homoserine <=> ADP + O-Phospho-L-homoserine (R01771, EC 2.7.1.39). Catalysed by homoserine kinase: thrB (LMOSLCC2755_2551).
7) O-Phospho-L-homoserine => L-Cystathionine. Reaction R13363. No gene is listed for this step.
8) L-Cystathionine => L-Homocysteine. L-Cystathionine + H2O <=> L-Homocysteine + Ammonia + Pyruvate (R01286, EC 4.4.1.13). Catalysed by cysteine-S-conjugate beta-lyase: metC-1 (LMOSLCC2755_1691); cysteine-S-conjugate beta-lyase: LMOSLCC2755_2375.
9) L-Homocysteine => L-Methionine. 5-Methyltetrahydrofolate + L-Homocysteine <=> Tetrahydrofolate + L-Methionine (R00946, EC 2.1.1.13). Catalysed by methionine synthase / methylenetetrahydrofolate reductase (NADH): LMOSLCC2755_1690. Alternatively: 5-Methyltetrahydropteroyltri-L-glutamate + L-Homocysteine <=> Tetrahydropteroyltri-L-glutamate + L-Methionine (R04405, EC 2.1.1.14). Catalysed by 5-methyltetrahydropteroyltriglutamate--homocysteine methyltransferase: metE (LMOSLCC2755_1693).

Reaction sequence 4
1) 5-Phospho-alpha-D-ribose 1-diphosphate => 1-(5-Phospho-D-ribosyl)-ATP. 1-(5-Phospho-D-ribosyl)-ATP + Diphosphate <=> ATP + 5-Phospho-alpha-D-ribose 1-diphosphate (R01071, EC 2.4.2.17). Catalysed by ATP phosphoribosyltransferase: hisG (LMOSLCC2755_0573); ATP phosphoribosyltransferase regulatory subunit: hisZ (LMOSLCC2755_0574).
2) 1-(5-Phospho-D-ribosyl)-ATP => Phosphoribosyl-AMP. 1-(5-Phospho-D-ribosyl)-ATP + H2O <=> Phosphoribosyl-AMP + Diphosphate (R04035, EC 3.6.1.31). Catalysed by phosphoribosyl-ATP pyrophosphohydrolase: hisE (LMOSLCC2755_0566).
3) Phosphoribosyl-AMP => 5-(5-Phospho-D-ribosylaminoformimino)-1-(5-phosphoribosyl)-imidazole-4-carboxamide. Phosphoribosyl-AMP + H2O <=> 5-(5-Phospho-D-ribosylaminoformimino)-1-(5-phosphoribosyl)-imidazole-4-carboxamide (R04037, EC 3.5.4.19). Catalysed by phosphoribosyl-AMP cyclohydrolase: hisI (LMOSLCC2755_0567).
4) 5-(5-Phospho-D-ribosylaminoformimino)-1-(5-phosphoribosyl)-imidazole-4-carboxamide <=> N-(5'-Phospho-D-1'-ribulosylformimino)-5-amino-1-(5''-phospho-D-ribosyl)-4-imidazolecarboxamide (R04640, EC 5.3.1.16). Catalysed by phosphoribosylformimino-5-aminoimidazole carboxamide ribotide isomerase: hisA (LMOSLCC2755_0569).
5) N-(5'-Phospho-D-1'-ribulosylformimino)-5-amino-1-(5''-phospho-D-ribosyl)-4-imidazolecarboxamide => D-erythro-1-(Imidazol-4-yl)glycerol 3-phosphate. N-(5'-Phospho-D-1'-ribulosylformimino)-5-amino-1-(5''-phospho-D-ribosyl)-4-imidazolecarboxamide + L-Glutamine <=> D-erythro-1-(Imidazol-4-yl)glycerol 3-phosphate + 1-(5'-Phosphoribosyl)-5-amino-4-imidazolecarboxamide + L-Glutamate (R04558, EC 4.3.2.10). Catalysed by imidazole glycerol-phosphate synthase subunit HisF: hisF (LMOSLCC2755_0568); imidazole glycerol-phosphate synthase subunit HisH: hisH (LMOSLCC2755_0570).
6) D-erythro-1-(Imidazol-4-yl)glycerol 3-phosphate => 3-(Imidazol-4-yl)-2-oxopropyl phosphate. D-erythro-1-(Imidazol-4-yl)glycerol 3-phosphate <=> 3-(Imidazol-4-yl)-2-oxopropyl phosphate + H2O (R03457, EC 4.2.1.19). Catalysed by imidazoleglycerol-phosphate dehydratase: hisB (LMOSLCC2755_0571).
7) 3-(Imidazol-4-yl)-2-oxopropyl phosphate => L-Histidinol phosphate. L-Histidinol phosphate + 2-Oxoglutarate <=> 3-(Imidazol-4-yl)-2-oxopropyl phosphate + L-Glutamate (R03243, EC 2.6.1.9). Catalysed by histidinol-phosphate aminotransferase: hisC (LMOSLCC2755_1985).
8) L-Histidinol phosphate => L-Histidinol. L-Histidinol phosphate + H2O <=> L-Histidinol + Orthophosphate (R03013, EC 3.1.3.15). Catalysed by histidinol-phosphatase (PHP family): hisJ (LMOSLCC2755_0575).
9) L-Histidinol => L-Histidinal. L-Histidinol + NAD+ <=> L-Histidinal + NADH + H+ (R03012, EC 1.1.1.23). Catalysed by histidinol dehydrogenase: hisD (LMOSLCC2755_0572).
10) L-Histidinal => L-Histidine. L-Histidinal + H2O + NAD+ <=> L-Histidine + NADH + H+ (R01163, EC 1.1.1.23). Catalysed by histidinol dehydrogenase: hisD.

Reaction sequence 5
1) Phosphoenolpyruvate + D-Erythrose 4-phosphate => 2-Dehydro-3-deoxy-D-arabino-heptonate 7-phosphate. Phosphoenolpyruvate + D-Erythrose 4-phosphate + H2O <=> 2-Dehydro-3-deoxy-D-arabino-heptonate 7-phosphate + Orthophosphate (R01826, EC 2.5.1.54). Catalysed by 3-deoxy-7-phosphoheptulonate synthase / chorismate mutase: LMOSLCC2755_1609.
2) 2-Dehydro-3-deoxy-D-arabino-heptonate 7-phosphate => 3-Dehydroquinate. 2-Dehydro-3-deoxy-D-arabino-heptonate 7-phosphate <=> 3-Dehydroquinate + Orthophosphate (R03083, EC 4.2.3.4). Catalysed by 3-dehydroquinate synthase: aroB (LMOSLCC2755_1987).
3) 3-Dehydroquinate => 3-Dehydroshikimate. 3-Dehydroquinate <=> 3-Dehydroshikimate + H2O (R03084, EC 4.2.1.10). Catalysed by 3-dehydroquinate dehydratase I: aroD (LMOSLCC2755_0490).
4) 3-Dehydroshikimate => Shikimate. Shikimate + NADP+ <=> 3-Dehydroshikimate + NADPH + H+ (R02413, EC 1.1.1.25). Catalysed by shikimate dehydrogenase: aroE-2 (LMOSLCC2755_1496).
5) Shikimate => Shikimate 3-phosphate. ATP + Shikimate <=> ADP + Shikimate 3-phosphate (R02412, EC 2.7.1.71). Catalysed by shikimate kinase: aroK (LMOSLCC2755_1807).
6) Shikimate 3-phosphate => 5-O-(1-Carboxyvinyl)-3-phosphoshikimate. Phosphoenolpyruvate + Shikimate 3-phosphate <=> Orthophosphate + 5-O-(1-Carboxyvinyl)-3-phosphoshikimate (R03460, EC 2.5.1.19). Catalysed by 3-phosphoshikimate 1-carboxyvinyltransferase: aroA (LMOSLCC2755_1983).
7) 5-O-(1-Carboxyvinyl)-3-phosphoshikimate => Chorismate. 5-O-(1-Carboxyvinyl)-3-phosphoshikimate <=> Chorismate + Orthophosphate (R01714, EC 4.2.3.5). Catalysed by chorismate synthase: aroC (LMOSLCC2755_1988).

Reaction sequence 6
1) Chorismate => Anthranilate. Chorismate + Ammonia <=> Anthranilate + Pyruvate + H2O (R00985, EC 4.1.3.27). Catalysed by anthranilate synthase component I: trpE (LMOSLCC2755_1643); anthranilate synthase component II: trpG (LMOSLCC2755_1642). Alternatively: Chorismate + L-Glutamine <=> Anthranilate + Pyruvate + L-Glutamate (R00986, EC 4.1.3.27). Catalysed by anthranilate synthase component I: trpE; anthranilate synthase component II: trpG.
2) Anthranilate => N-(5-Phospho-D-ribosyl)anthranilate. N-(5-Phospho-D-ribosyl)anthranilate + Diphosphate <=> Anthranilate + 5-Phospho-alpha-D-ribose 1-diphosphate (R01073, EC 2.4.2.18). Catalysed by anthranilate phosphoribosyltransferase: trpD (LMOSLCC2755_1641).
3) N-(5-Phospho-D-ribosyl)anthranilate <=> 1-(2-Carboxyphenylamino)-1-deoxy-D-ribulose 5-phosphate (R03509, EC 5.3.1.24). Catalysed by phosphoribosylanthranilate isomerase: trpF (LMOSLCC2755_1639).
4) 1-(2-Carboxyphenylamino)-1-deoxy-D-ribulose 5-phosphate => Indoleglycerol phosphate. 1-(2-Carboxyphenylamino)-1-deoxy-D-ribulose 5-phosphate <=> Indoleglycerol phosphate + CO2 + H2O (R03508, EC 4.1.1.48). Catalysed by indole-3-glycerol phosphate synthase: trpC (LMOSLCC2755_1640).
5) Indoleglycerol phosphate => L-Tryptophan. L-Serine + Indoleglycerol phosphate <=> L-Tryptophan + D-Glyceraldehyde 3-phosphate + H2O (R02722, EC 4.2.1.20). Catalysed by tryptophan synthase alpha chain: trpA (LMOSLCC2755_1637); tryptophan synthase beta chain: trpB (LMOSLCC2755_1638).

Reaction sequence 7
1) Glycerone phosphate <=> D-Glyceraldehyde 3-phosphate. D-Glyceraldehyde 3-phosphate <=> Glycerone phosphate (R01015, EC 5.3.1.1). Catalysed by triosephosphate isomerase (TIM): tpiA-1 (LMOSLCC2755_0347), tpi (LMOSLCC2755_2461).
2) D-Glyceraldehyde 3-phosphate <=> 3-Phospho-D-glyceroyl phosphate. D-Glyceraldehyde 3-phosphate + Orthophosphate + NAD+ <=> 3-Phospho-D-glyceroyl phosphate + NADH + H+ (R01061, EC 1.2.1.12). Catalysed by glyceraldehyde 3-phosphate dehydrogenase (phosphorylating): gap (LMOSLCC2755_2463).
3) 3-Phospho-D-glyceroyl phosphate <=> 3-Phospho-D-glycerate. ATP + 3-Phospho-D-glycerate <=> ADP + 3-Phospho-D-glyceroyl phosphate (R01512, EC 2.7.2.3). Catalysed by phosphoglycerate kinase: pgk (LMOSLCC2755_2462).
4) 3-Phospho-D-glycerate <=> 2-Phospho-D-glycerate. 2-Phospho-D-glycerate <=> 3-Phospho-D-glycerate (R01518, EC 5.4.2.11, 5.4.2.12). Catalysed by 2,3-bisphosphoglycerate-dependent phosphoglycerate mutase: gpm (LMOSLCC2755_2273); 2,3-bisphosphoglycerate-independent phosphoglycerate mutase: pgm (LMOSLCC2755_2460).
5) 2-Phospho-D-glycerate <=> Phosphoenolpyruvate. 2-Phospho-D-glycerate <=> Phosphoenolpyruvate + H2O (R00658, EC 4.2.1.11). Catalysed by enolase 1/2/3: eno (LMOSLCC2755_2459).
6) Phosphoenolpyruvate => Pyruvate. ATP + Pyruvate <=> ADP + Phosphoenolpyruvate (R00200, EC 2.7.1.40). Catalysed by pyruvate kinase: pyk (LMOSLCC2755_1578).

Reaction sequence 8
1) L-Glutamate => N-Acetyl-L-glutamate. Acetyl-CoA + L-Glutamate <=> CoA + N-Acetyl-L-glutamate (R00259, EC 2.3.1.1). Catalysed by glutamate N-acetyltransferase / amino-acid N-acetyltransferase: argJ (LMOSLCC2755_1599).
2) N-Acetyl-L-glutamate => N-Acetyl-L-glutamate 5-phosphate. ATP + N-Acetyl-L-glutamate <=> ADP + N-Acetyl-L-glutamate 5-phosphate (R02649, EC 2.7.2.8). Catalysed by acetylglutamate kinase: argB (LMOSLCC2755_1598).
3) N-Acetyl-L-glutamate 5-phosphate => N-Acetyl-L-glutamate 5-semialdehyde. N-Acetyl-L-glutamate 5-semialdehyde + Orthophosphate + NADP+ <=> N-Acetyl-L-glutamate 5-phosphate + NADPH + H+ (R03443, EC 1.2.1.38). Catalysed by N-acetyl-gamma-glutamyl-phosphate reductase: argC (LMOSLCC2755_1600).
4) N-Acetyl-L-glutamate 5-semialdehyde => N-Acetylornithine. N-Acetylornithine + 2-Oxoglutarate <=> N-Acetyl-L-glutamate 5-semialdehyde + L-Glutamate (R02283, EC 2.6.1.11). Catalysed by acetylornithine/N-succinyldiaminopimelate aminotransferase: argD (LMOSLCC2755_1597).
5) N-Acetylornithine => L-Ornithine. N-Acetylornithine + L-Glutamate <=> L-Ornithine + N-Acetyl-L-glutamate (R02282, EC 2.3.1.35). Catalysed by glutamate N-acetyltransferase / amino-acid N-acetyltransferase: argJ.

Reaction sequence 9
1) D-Fructose 6-phosphate + D-Glyceraldehyde 3-phosphate <=> D-Erythrose 4-phosphate + D-Xylulose 5-phosphate (R01067, EC 2.2.1.1). Catalysed by transketolase: tkt-1 (LMOSLCC2755_0343), LMOSLCC2755_1034, LMOSLCC2755_1035, tkt-2 (LMOSLCC2755_1308), tkt-3 (LMOSLCC2755_2680).
2) D-Erythrose 4-phosphate + D-Fructose 6-phosphate <=> Sedoheptulose 7-phosphate + D-Glyceraldehyde 3-phosphate. Sedoheptulose 7-phosphate + D-Glyceraldehyde 3-phosphate <=> D-Erythrose 4-phosphate + D-Fructose 6-phosphate (R08575, EC 2.2.1.2). Catalysed by transaldolase: talC-1 (LMOSLCC2755_0344), talC-2 (LMOSLCC2755_2766).
3) Sedoheptulose 7-phosphate + D-Glyceraldehyde 3-phosphate <=> D-Ribose 5-phosphate + D-Xylulose 5-phosphate (R01641, EC 2.2.1.1). Catalysed by transketolase: tkt-1, LMOSLCC2755_1034, LMOSLCC2755_1035, tkt-2, tkt-3.
4) D-Xylulose 5-phosphate <=> D-Ribulose 5-phosphate. D-Ribulose 5-phosphate <=> D-Xylulose 5-phosphate (R01529, EC 5.1.3.1). Catalysed by ribulose-phosphate 3-epimerase: LMOSLCC2755_0498, rpe-1 (LMOSLCC2755_0504), rpe-2 (LMOSLCC2755_1879), rpe-3 (LMOSLCC2755_2679), LMOSLCC2755_2681.
5) D-Ribulose 5-phosphate <=> D-Ribose 5-phosphate. D-Ribose 5-phosphate <=> D-Ribulose 5-phosphate (R01056, EC 5.3.1.6). Catalysed by ribose 5-phosphate isomerase A: rpiA (LMOSLCC2755_0977); ribose 5-phosphate isomerase B: rpiB-1 (LMOSLCC2755_0346), rpiB-2 (LMOSLCC2755_0497), rpiB-3 (LMOSLCC2755_2682), rpiB-4 (LMOSLCC2755_2694).

Reaction sequence 10
1) Oxaloacetate + Acetyl-CoA => Citrate. Citrate + CoA <=> Acetyl-CoA + H2O + Oxaloacetate (R00351, EC 2.3.3.1, 2.3.3.5). Catalysed by citrate synthase: citZ (LMOSLCC2755_1575).
2) Citrate => Isocitrate. Citrate <=> cis-Aconitate + H2O (R01325, EC 4.2.1.3). Catalysed by aconitate hydratase: acnA (LMOSLCC2755_1651). Then: Isocitrate <=> cis-Aconitate + H2O (R01900, EC 4.2.1.3). Catalysed by aconitate hydratase: acnA. Alternatively: Citrate <=> Isocitrate (R01324, EC 4.2.1.3). Catalysed by aconitate hydratase: acnA.
3) Isocitrate => 2-Oxoglutarate. Isocitrate + NADP+ <=> Oxalosuccinate + NADPH + H+ (R01899, EC 1.1.1.42). Catalysed by isocitrate dehydrogenase: citC (LMOSLCC2755_1574). Then: Oxalosuccinate <=> 2-Oxoglutarate + CO2 (R00268, EC 1.1.1.42). Catalysed by isocitrate dehydrogenase: citC. Alternatively: Isocitrate + NADP+ <=> 2-Oxoglutarate + CO2 + NADPH + H+ (R00267, EC 1.1.1.42). Catalysed by isocitrate dehydrogenase: citC.

Reaction sequence 11
1) L-Glutamate => L-Glutamyl 5-phosphate. ATP + L-Glutamate <=> ADP + L-Glutamyl 5-phosphate (R00239, EC 2.7.2.11). Catalysed by glutamate 5-kinase: proB (LMOSLCC2755_1262).
2) L-Glutamyl 5-phosphate => L-Glutamate 5-semialdehyde. L-Glutamate 5-semialdehyde + Orthophosphate + NADP+ <=> L-Glutamyl 5-phosphate + NADPH + H+ (R03313, EC 1.2.1.41). Catalysed by glutamate-5-semialdehyde dehydrogenase: proA (LMOSLCC2755_1261).
3) L-Glutamate 5-semialdehyde => (S)-1-Pyrroline-5-carboxylate. L-Glutamate 5-semialdehyde <=> (S)-1-Pyrroline-5-carboxylate + H2O (R03314). Non-enzymatic.
4) (S)-1-Pyrroline-5-carboxylate => L-Proline. L-Proline + NADP+ <=> (S)-1-Pyrroline-5-carboxylate + NADPH + H+ (R01251, EC 1.5.1.2). Catalysed by pyrroline-5-carboxylate reductase: proC (LMOSLCC2755_0394), proG (LMOSLCC2755_1390).

Reaction sequence 12
1) Carbamoyl phosphate + L-Ornithine => L-Citrulline. Carbamoyl phosphate + L-Ornithine <=> Orthophosphate + L-Citrulline (R01398, EC 2.1.3.3). Catalysed by ornithine carbamoyltransferase: argF (LMOSLCC2755_1596).
2) L-Citrulline + L-Aspartate => N-(L-Arginino)succinate. ATP + L-Citrulline + L-Aspartate <=> AMP + Diphosphate + N-(L-Arginino)succinate (R01954, EC 6.3.4.5). Catalysed by argininosuccinate synthase: argG (LMOSLCC2755_2153).
3) N-(L-Arginino)succinate => L-Arginine + Fumarate. N-(L-Arginino)succinate <=> Fumarate + L-Arginine (R01086, EC 4.3.2.1). Catalysed by argininosuccinate lyase: argH (LMOSLCC2755_2154).

Reaction sequence 13
1) L-Serine => O-Acetyl-L-serine. L-Serine + Acetyl-CoA <=> O-Acetyl-L-serine + CoA (R00586, EC 2.3.1.30). Catalysed by serine O-acetyltransferase: cysE (LMOSLCC2755_0236).
2) O-Acetyl-L-serine + Hydrogen sulfide => L-Cysteine. O-Acetyl-L-serine + Hydrogen sulfide <=> L-Cysteine + Acetate (R00897, EC 2.5.1.47). Catalysed by cysteine synthase: cysK (LMOSLCC2755_0221).

Reaction sequence 14 (genes listed for only part of it)
1) L-Aspartate => 4-Phospho-L-aspartate. Reaction R00480 (LMOSLCC2755_1227, dapG, LMOSLCC2755_2379), as in step 1 of reaction sequence 2.
2) 4-Phospho-L-aspartate => L-Aspartate 4-semialdehyde. Reaction R02291 (asd), as in step 2 of reaction sequence 2.
3) L-Aspartate 4-semialdehyde => (2S,4S)-4-Hydroxy-2,3,4,5-tetrahydrodipicolinate. Reaction R10147 (dapA), as in step 3 of reaction sequence 2.
4) (2S,4S)-4-Hydroxy-2,3,4,5-tetrahydrodipicolinate => 2,3,4,5-Tetrahydrodipicolinate. Reaction R04198 (dapB), as in step 4 of reaction sequence 2. Alternatively: Reaction R04199 (dapB), as in step 4 of reaction sequence 2.
5) 2,3,4,5-Tetrahydrodipicolinate => N-Succinyl-2-L-amino-6-oxoheptanedioate. Reaction R04365. No gene is listed for this step.
6) N-Succinyl-2-L-amino-6-oxoheptanedioate => N-Succinyl-LL-2,6-diaminoheptanedioate. N-Succinyl-LL-2,6-diaminoheptanedioate + 2-Oxoglutarate <=> N-Succinyl-2-L-amino-6-oxoheptanedioate + L-Glutamate (R04475, EC 2.6.1.17). Catalysed by acetylornithine/N-succinyldiaminopimelate aminotransferase: argD.
7) N-Succinyl-LL-2,6-diaminoheptanedioate => LL-2,6-Diaminoheptanedioate. N-Succinyl-LL-2,6-diaminoheptanedioate + H2O <=> Succinate + LL-2,6-Diaminoheptanedioate (R02734, EC 3.5.1.18). Catalysed by succinyl-diaminopimelate desuccinylase: dapE (LMOSLCC2755_0269), pepV (LMOSLCC2755_1630).
8) LL-2,6-Diaminoheptanedioate => meso-2,6-Diaminoheptanedioate. Reaction R02735 (dapF), as in step 8 of reaction sequence 2.
9) meso-2,6-Diaminoheptanedioate => L-Lysine. Reaction R00451 (lysA), as in step 9 of reaction sequence 2.

Reaction sequence 15
1) Chorismate <=> Prephenate (R01715, EC 5.4.99.5). Catalysed by chorismate mutase: aroH (LMOSLCC2755_1986); 3-deoxy-7-phosphoheptulonate synthase / chorismate mutase: LMOSLCC2755_1609.
2) Prephenate => Phenylpyruvate. Prephenate <=> Phenylpyruvate + H2O + CO2 (R01373, EC 4.2.1.51). Catalysed by prephenate dehydratase: pheA (LMOSLCC2755_1543).
3) Phenylpyruvate => L-Phenylalanine. L-Phenylalanine + 2-Oxoglutarate <=> Phenylpyruvate + L-Glutamate (R00694, EC 2.6.1.1, 2.6.1.9). Catalysed by aspartate aminotransferase: aspB-1 (LMOSLCC2755_1957); histidinol-phosphate aminotransferase: hisC.

Reaction sequence 16
1) Chorismate => Prephenate. Reaction R01715 (aroH, LMOSLCC2755_1609), as in step 1 of reaction sequence 15.
2) Prephenate => 3-(4-Hydroxyphenyl)pyruvate. Prephenate + NAD+ <=> 3-(4-Hydroxyphenyl)pyruvate + CO2 + NADH + H+ (R01728, EC 1.3.1.12). Catalysed by prephenate dehydrogenase: tyrA (LMOSLCC2755_1984).
3) 3-(4-Hydroxyphenyl)pyruvate => L-Tyrosine. L-Tyrosine + 2-Oxoglutarate <=> 3-(4-Hydroxyphenyl)pyruvate + L-Glutamate (R00734, EC 2.6.1.1, 2.6.1.9). Catalysed by aspartate aminotransferase: aspB-1; histidinol-phosphate aminotransferase: hisC.

Reaction sequence 17 (genes listed for only part of it)
1) Pyruvate => (R)-2-Methylmalate. Reaction R07399. No gene is listed for this step.
2) (R)-2-Methylmalate => 2-Methylmaleate. (R)-2-Methylmalate <=> 2-Methylmaleate + H2O (R03896, EC 4.2.1.35). Catalysed by 3-isopropylmalate/(R)-2-methylmalate dehydratase large subunit: leuC (LMOSLCC2755_2042); 3-isopropylmalate/(R)-2-methylmalate dehydratase small subunit: leuD (LMOSLCC2755_2043).
3) 2-Methylmaleate => D-erythro-3-Methylmalate. 2-Methylmaleate + H2O <=> D-erythro-3-Methylmalate (R03898, EC 4.2.1.35). Catalysed by 3-isopropylmalate/(R)-2-methylmalate dehydratase large subunit: leuC; 3-isopropylmalate/(R)-2-methylmalate dehydratase small subunit: leuD.
4) D-erythro-3-Methylmalate => 2-Oxobutanoate. 2-Oxobutanoate + CO2 + NADH + H+ <=> D-erythro-3-Methylmalate + NAD+ (R00994, EC 1.1.1.85). Catalysed by 3-isopropylmalate dehydrogenase: leuB (LMOSLCC2755_2041).

Reaction sequence 18 (genes listed for only part of it)
1) L-Methionine => S-Adenosyl-L-methionine. Orthophosphate + Diphosphate + S-Adenosyl-L-methionine <=> ATP + L-Methionine + H2O (R00177, EC 2.5.1.6). Catalysed by S-adenosylmethionine synthetase: metK (LMOSLCC2755_1676), LMOSLCC2755_1741.
2) S-Adenosyl-L-methionine => S-Adenosyl-L-homocysteine. Reaction R10404. No gene is listed for this step.
3) S-Adenosyl-L-homocysteine => S-Ribosyl-L-homocysteine. S-Adenosyl-L-homocysteine + H2O <=> S-Ribosyl-L-homocysteine + Adenine (R00194, EC 3.2.2.9). Catalysed by adenosylhomocysteine nucleosidase: LMOSLCC2755_1500.
4) S-Ribosyl-L-homocysteine => L-Homocysteine. S-Ribosyl-L-homocysteine <=> (S)-4,5-Dihydroxypentane-2,3-dione + L-Homocysteine (R01291, EC 4.4.1.21). Catalysed by S-ribosylhomocysteine lyase: luxS (LMOSLCC2755_1291).
5) L-Homocysteine => L-Cystathionine. Reaction R10305. No gene is listed for this step.
6) L-Cystathionine => L-Cysteine. Reaction R01001. No gene is listed for this step.

Reaction sequence 19 (genes listed for only part of it)
1) 3-Phospho-D-glycerate <=> 3-Phosphonooxypyruvate. 3-Phospho-D-glycerate + NAD+ <=> 3-Phosphonooxypyruvate + NADH + H+ (R01513, EC 1.1.1.95). Catalysed by D-3-phosphoglycerate dehydrogenase / 2-oxoglutarate reductase: LMOSLCC2755_2845.
2) 3-Phosphonooxypyruvate <=> O-Phospho-L-serine. O-Phospho-L-serine + 2-Oxoglutarate <=> 3-Phosphonooxypyruvate + L-Glutamate (R04173, EC 2.6.1.52). Catalysed by phosphoserine aminotransferase: serC (LMOSLCC2755_2846).
3) O-Phospho-L-serine => L-Serine. Reaction R00582. No gene is listed for this step.

Reaction sequence 20 (genes listed for only part of it)
1) D-Ribulose 5-phosphate + Formaldehyde <=> D-arabino-Hex-3-ulose 6-phosphate. Reaction R05338. No gene is listed for this step.
2) D-arabino-Hex-3-ulose 6-phosphate <=> D-Fructose 6-phosphate. Reaction R05339. No gene is listed for this step.
3) D-Fructose 6-phosphate <=> D-Fructose 1,6-bisphosphate. ATP + D-Fructose 6-phosphate <=> ADP + D-Fructose 1,6-bisphosphate (R00756, EC 2.7.1.11). Catalysed by 6-phosphofructokinase 1: pfk (LMOSLCC2755_1579).
4) D-Fructose 1,6-bisphosphate <=> D-Glyceraldehyde 3-phosphate. D-Fructose 1,6-bisphosphate <=> Glycerone phosphate + D-Glyceraldehyde 3-phosphate (R01068, EC 4.1.2.13). Catalysed by fructose-bisphosphate aldolase, class II: LMOSLCC2755_0361, LMOSLCC2755_2199, LMOSLCC2755_2200.

Further reactions
L-Threonine => 2-Oxobutanoate. L-Threonine <=> 2-Oxobutanoate + Ammonia (R00996, EC 4.3.1.19). Catalysed by threonine dehydratase: ilvA (LMOSLCC2755_2044).
O-Phospho-L-homoserine => L-Threonine. O-Phospho-L-homoserine + H2O <=> L-Threonine + Orthophosphate (R01466, EC 4.2.3.1). Catalysed by threonine synthase: thrC (LMOSLCC2755_2552).
L-Arogenate => L-Phenylalanine. L-Arogenate <=> L-Phenylalanine + H2O + CO2 (R00691, EC 4.2.1.51). Catalysed by prephenate dehydratase: pheA.
D-Ribose 5-phosphate => 5-Phospho-alpha-D-ribose 1-diphosphate. ATP + D-Ribose 5-phosphate <=> AMP + 5-Phospho-alpha-D-ribose 1-diphosphate (R01049, EC 2.7.6.1). Catalysed by ribose-phosphate pyrophosphokinase: prs-1 (LMOSLCC2755_0198), prs-2 (LMOSLCC2755_0508).
Pyruvate => Oxaloacetate. ATP + Pyruvate + HCO3- <=> ADP + Orthophosphate + Oxaloacetate (R00344, EC 6.4.1.1). Catalysed by pyruvate carboxylase: pycA (LMOSLCC2755_1070).
3-Methyl-2-oxobutanoic acid => alpha-Isopropylmalate. alpha-Isopropylmalate + CoA <=> Acetyl-CoA + 3-Methyl-2-oxobutanoic acid + H2O (R01213, EC 2.3.3.13). Catalysed by 2-isopropylmalate synthase: leuA (LMOSLCC2755_2040).
alpha-Isopropylmalate => (2R,3S)-3-Isopropylmalate. (2R,3S)-3-Isopropylmalate <=> alpha-Isopropylmalate (R10170, EC 4.2.1.33). Catalysed by 3-isopropylmalate/(R)-2-methylmalate dehydratase large subunit: leuC; 3-isopropylmalate/(R)-2-methylmalate dehydratase small subunit: leuD.
(2R,3S)-3-Isopropylmalate => 4-Methyl-2-oxopentanoate. (2R,3S)-3-Isopropylmalate + NAD+ <=> 4-Methyl-2-oxopentanoate + CO2 + NADH + H+ (R10052, EC 1.1.1.85). Catalysed by 3-isopropylmalate dehydrogenase: leuB.
L-Aspartate <=> Oxaloacetate. L-Aspartate + 2-Oxoglutarate <=> Oxaloacetate + L-Glutamate (R00355, EC 2.6.1.1). Catalysed by aspartate aminotransferase: aspB-1.
L-Aspartate => L-Asparagine. ATP + L-Aspartate + L-Glutamine + H2O <=> AMP + Diphosphate + L-Asparagine + L-Glutamate (R00578, EC 6.3.5.4). Catalysed by asparagine synthase (glutamine-hydrolysing): asnB (LMOSLCC2755_1675).
L-Glutamate => L-Glutamine. ATP + L-Glutamate + Ammonia <=> ADP + Orthophosphate + L-Glutamine (R00253, EC 6.3.1.2). Catalysed by glutamine synthetase: glnA (LMOSLCC2755_1302).
L-Glutamine => L-Glutamate. 2 L-Glutamate + NADP+ <=> L-Glutamine + 2-Oxoglutarate + NADPH + H+ (R00114, EC 1.4.1.13). Catalysed by glutamate synthase (NADPH) large chain: gltB (LMOSLCC2755_1792); glutamate synthase (NADPH) small chain: gltD (LMOSLCC2755_1791).
Glycine <=> L-Serine. 5,10-Methylenetetrahydrofolate + Glycine + H2O <=> Tetrahydrofolate + L-Serine (R00945, EC 2.1.2.1). Catalysed by glycine hydroxymethyltransferase: glyA (LMOSLCC2755_2545).
L-Serine => Pyruvate. L-Serine <=> Pyruvate + Ammonia (R00220, EC 4.3.1.17, 4.3.1.19). Catalysed by L-serine dehydratase: sdhA (LMOSLCC2755_1873), sdhB (LMOSLCC2755_1874); threonine dehydratase: ilvA.
(S)-1-Pyrroline-5-carboxylate => L-Proline. L-Proline + NAD+ <=> (S)-1-Pyrroline-5-carboxylate + NADH + H+ (R01248, EC 1.5.1.2). Catalysed by pyrroline-5-carboxylate reductase: proC, proG.
O-Phospho-L-serine => L-Cysteine. O-Phospho-L-serine + Hydrogen sulfide <=> L-Cysteine + Orthophosphate (R07274, EC 2.5.1.47). Catalysed by cysteine synthase: cysK.
L-Histidinol => L-Histidine. L-Histidinol + 2 NAD+ + H2O <=> L-Histidine + 2 NADH + 2 H+ (R01158, EC 1.1.1.23). Catalysed by histidinol dehydrogenase: hisD.
L-Leucine <=> 4-Methyl-2-oxopentanoate. L-Leucine + 2-Oxoglutarate <=> 4-Methyl-2-oxopentanoate + L-Glutamate (R01090, EC 2.6.1.42). Catalysed by branched-chain amino acid aminotransferase: ilvE.

The pathway described above: Biosynthesis of amino acids - Listeria monocytogenes SLCC2755 (serotype 1/2b)
KEGG pathway lmw01230
Class: Pathway map

This map presents a modular architecture of the biosynthesis pathways of twenty amino acids, which may be viewed as consisting of the core part and its extensions. The core part is the KEGG module for conversion of three-carbon compounds from glyceraldehyde-3P to pyruvate, together with the pathways around serine and glycine. This KEGG module is the most conserved one in the KEGG MODULE database and is found in almost all the completely sequenced genomes. The extensions are the pathways containing the reaction modules RM001, RM033, RM032, and RM002 for biosynthesis of branched-chain amino acids (left) and basic amino acids (bottom), and the pathways for biosynthesis of histidine and aromatic amino acids (top right). It is interesting to note that the so-called essential amino acids that cannot be synthesized in human and other organisms generally appear in these extensions. Furthermore, the bottom extension of basic amino acids appears to be most divergent containing multiple pathways for lysine biosynthesis and multiple gene sets for arginine biosynthesis.

Modules complete in this genome
Valine/isoleucine biosynthesis, pyruvate => valine / 2-oxobutanoate => isoleucine (M00019)
Cysteine biosynthesis, serine => cysteine (M00021)
Shikimate pathway, phosphoenolpyruvate + erythrose-4P => chorismate (M00022)
Tryptophan biosynthesis, chorismate => tryptophan (M00023)
Histidine biosynthesis, PRPP => histidine (M00026)
Ornithine biosynthesis, glutamate => ornithine (M00028)
Citrate cycle, first carbon oxidation, oxaloacetate => 2-oxoglutarate (M00010)
Glycolysis, core module involving three-carbon compounds (M00002)
PRPP biosynthesis, ribose-5P => PRPP (M00005)
Lysine biosynthesis, acetyl-DAP pathway, aspartate => lysine (M00525)
Pentose phosphate pathway, non-oxidative phase, fructose-6P => ribose-5P (M00007)
Proline biosynthesis, glutamate => proline (M00015)
Methionine biosynthesis, aspartate => homoserine => methionine (M00017)
Threonine biosynthesis, aspartate => homoserine => threonine (M00018)
Isoleucine biosynthesis, threonine => 2-oxobutanoate => isoleucine (M00570)
Leucine biosynthesis, 2-oxoisovalerate => 2-oxoisocaproate (M00432)
Arginine biosynthesis, ornithine => arginine (M00844)
